Cationic antimicrobial peptide (CAMP) resistance - Enterobacter sp. LU1
KEGG pathway entl01503
Organism: Enterobacter sp. LU1 (Prokaryotes > Bacteria > Enterobacteria > Enterobacter)
Genes are placed on KEGG's reference pathway by orthology. The organism may not use every step.
Only part of this genome's gene assignments is listed here.
Class: Human Diseases > Drug resistance: antimicrobial

Interactions and regulation (reference wiring, genes placed by orthology):
* Key: -> activation, -| inhibition, => induced expression, =| repressed expression, --- binding, -+- dissociation, ..> indirect effect, -/- lost interaction, ... state change.
* C18G peptide -> phoQ
* phoQ -> phoP
* phoP => pagP; arnB; arnC; arnT; arnE
* pmrA => arnB; arnC; arnT; arnE; eptA
* sapA --- sapB
* sapD --- sapB
* sapF --- sapC
* nlpE -> cpxA
* lpxA -> KDO2-lipid A
* marA => tolC

Genes:
* lpxA (FZF21_05895): UDP-N-acetylglucosamine acyltransferase [K00677; EC 2.3.1.129]
* dsbA (FZF21_10305): protein dithiol oxidoreductase (disulfide-forming) [K03673; EC 1.8.4.15]
* eptA (FZF21_00495): lipid A ethanolaminephosphotransferase [K03760; EC 2.7.8.43]
* degP (FZF21_05985): serine protease Do [K04771; EC 3.4.21.107]
* nlpE (FZF21_05835): copper homeostasis protein (lipoprotein) [K06079]
* arnT (FZF21_11460): 4-amino-4-deoxy-L-arabinose transferase [K07264; EC 2.4.2.43]
* phoQ (FZF21_01355): two-component system, OmpR family, sensor histidine kinase PhoQ [K07637; EC 2.7.13.3]
* cpxA (FZF21_10625): two-component system, OmpR family, sensor histidine kinase CpxA [K07640; EC 2.7.13.3]
* phoP (FZF21_01350): two-component system, OmpR family, response regulator PhoP [K07660]
* pmrA (FZF21_12915): two-component system, OmpR family, response regulator BasR [K07771]
* arnB (FZF21_11440): UDP-4-amino-4-deoxy-L-arabinose-oxoglutarate aminotransferase [K07806; EC 2.6.1.87]
* arnC (FZF21_11445): undecaprenyl-phosphate 4-deoxy-4-formamido-L-arabinose transferase [K10012; EC 2.4.2.53]
* tolC (FZF21_13625): outer membrane protein [K12340]
* arnE (FZF21_11465): undecaprenyl phosphate-alpha-L-ara4N flippase subunit ArnE [K12962]
* pagP (FZF21_03770): lipid IVA palmitoyltransferase [K12973; EC 2.3.1.251]
* pagP (FZF21_18625): lipid IVA palmitoyltransferase [K12973; EC 2.3.1.251]
* eptB (FZF21_08840): KDO II ethanolaminephosphotransferase [K12975; EC 2.7.8.42]
* marA (FZF21_21440): AraC family transcriptional regulator, mar-sox-rob regulon activator [K13632]
* sapA (FZF21_20540): cationic peptide transport system substrate-binding protein [K19226]
* sapB (FZF21_20535): cationic peptide transport system permease protein [K19227]
* sapC (FZF21_20530): cationic peptide transport system permease protein [K19228]
* sapD (FZF21_20525): cationic peptide transport system ATP-binding protein [K19229]
* sapF (FZF21_20520): cationic peptide transport system ATP-binding protein [K19230]
